Drug metabolism in Acinetobacter baumannii ABNIH14
Subsystem of AGORA2 Acinetobacter baumannii ABNIH14, a genome-scale metabolic model of Acinetobacter baumannii ABNIH14, version 2.01. It holds 6 reactions and 2 genes.

- Chloramphenicol + H+ + NADPH <=> H2O + NADP+ + Nitrosochloramphenicol in the cytosol. Chloramphenicol Microbiota nitroreduction, encoded by 1094478.3.1550.peg or 1094478.3.2220.peg.
- 4 H+ [cytosol] + 0.5 O2 [cytosol] + Ubiquinol-8 [cytosol] => H2O [cytosol] + 4 H+ [periplasm] + Ubiquinone-8 [cytosol]. Cytochrome Cbb3 oxidase (Ubiquinol), periplasmatic, no gene assigned.
- Clonazepam + 3 H+ + 3 NADPH <=> 7-Aminoclonazepam + 2 H2O + 3 NADP+ in the cytosol. Clonazepam Microbiota nitroreduction, encoded by 1094478.3.1550.peg or 1094478.3.2220.peg.
- ATP [cytosol] + H2O [cytosol] + potassium [periplasm] => ADP [cytosol] + H+ [periplasm] + potassium [cytosol] + phosphate [cytosol]. H+/K+ Gastric/Non-Gastric P-ATPase And ABC ATPase, periplasmatic (EC 3.6.3.10, 3.6.3.12), no gene assigned.
- 3 H+ + 3 NADPH + Nitrazepam, Benzalin, Neozepam <=> 7-Amino Nitrozepam + 2 H2O + 3 NADP+ in the cytosol. Nitrazepam Microbiota nitroreduction, encoded by 1094478.3.1550.peg or 1094478.3.2220.peg.
- 2 H+ [periplasm] + NADH [cytosol] + NADP+ [cytosol] => 2 H+ [cytosol] + NAD+ [cytosol] + NADPH [cytosol]. NAD(P) transhydrogenase, periplasmatic (EC 1.6.1.1), no gene assigned.

Genes: 1094478.3.1550.peg, 1094478.3.2220.peg